Parkinson disease - Canis lupus dingo (dingo)
KEGG pathway clud05012
Organism: Canis lupus dingo (dingo) (Eukaryotes > Animals > Mammals > Carnivora)
Projected from a reference pathway through KEGG orthologs, so not all of it need apply to this organism.
Class: Human Diseases > Neurodegenerative disease

Interactions and regulation (reference wiring, genes placed by orthology)
Key: -> activation, -| inhibition, => induced expression, =| repressed expression, --- binding, -+- dissociation, ..> indirect effect, -/- lost interaction, ... state change.
UBA1/UBA7 --- UBA52 group (UBA52, RPS27A, UBB, UBC, 112652755 [RP-L40e], 112649234 [RP-S27Ae], 112670842 [RP-S27Ae])
PRKN -/- UBE2L3 group (UBE2L3, UBE2L6, 118352144 [UBE2L3], 125752318 [UBE2L3]); the complex of PSMA6 group (PSMA6, PSMA2, PSMA4, PSMA8, PSMA7, PSMA5, PSMA1, PSMA3, PSMB6, PSMB7, PSMB3, PSMB2, PSMB5, PSMB1, PSMB4, 112651142 [PSMA6], 112641493 [PSMA1], 112645056 [PSMA1], 112653675 [PSMA1], 112657136 [PSMA1], 112662342 [PSMA1], 112669358 [PSMA1], 112675844 [PSMA1], 112678369 [PSMA1], 125754355 [PSMA1], 112658404 [PSMB3]) + PSMC2 group (PSMC2, PSMC1, PSMC4, PSMC6, PSMC3, PSMC5, PSMD2, PSMD1, PSMD3, PSMD9, PSMD12, PSMD11, PSMD6, PSMD7, PSMD13, PSMD4, PSMD14, PSMD8, ADRM1, SEM1, 112659172 [PSMC1], 112671786 [PSMC3], 112669413 [SHFM1]); SNCA; GPR37; SEPTIN5; SNCAIP
UBE2L3 group --- UBA52 group
UBA52 group --- UBA52 group
SNCA -| the complex of PSMA6 group + PSMC2 group
SNCA -| HSPA5
HSPA5 -| ATF6; ERN1; EIF2AK3
ATF6 => DDIT3
EIF2AK3 -> EIF2S1
EIF2S1 -> ATF4
ATF4 => DDIT3
ERN1 -> XBP1
Adenosine -> ADORA2A
ADORA2A -> GNAL/GNAS/112674186 [GNAS]
GNAL/GNAS/112674186 [GNAS] -> ADCY5
ADCY5 -> 3',5'-Cyclic AMP
3',5'-Cyclic AMP -> PRKACB/PRKACA
Calcium cation -> CALM3 group (CALM3, CALML6, CALM1, CALML5, CALM2, CALML4, 112655674 [CALM], 112658063 [CALM], 112659017 [CALM])
CALM3 group -> CAMK2B group (CAMK2B, CAMK2A, CAMK2G, CAMK2D)
CAMK2B group -> MAPT (phosphorylation)
PRKN -> PLCG1
PLCG1 -> D-myo-Inositol 1,4,5-trisphosphate; Diacylglycerol
D-myo-Inositol 1,4,5-trisphosphate -> ITPR1/ITPR2/ITPR3
ITPR1/ITPR2/ITPR3 -> Calcium cation
PRKN -/- MAOB/MAOA
SNCA -/- TH
Dopamine -/- DRD2; DRD1
DRD2 -/- GNAI3/GNAI1/GNAI2
GNAI3/GNAI1/GNAI2 -/- ADCY5
DRD1 -/- GNAL/GNAS/112674186 [GNAS]
GNAL/GNAS/112674186 [GNAS] -/- ADCY5
ADCY5 -/- 3',5'-Cyclic AMP
3',5'-Cyclic AMP -/- PRKACB/PRKACA
SNCA -| SLC18A1/SLC18A2
Rotenone -| NDUFV1 group (NDUFV1, NDUFV2, NDUFV3, NDUFA1, NDUFA2, COXFA4, COXFA4L2, NDUFA5, NDUFA6, NDUFA7, NDUFA8, NDUFA9, NDUFA10, NDUFAB1, NDUFA11, NDUFA12, NDUFA13, NDUFB1, NDUFB2, NDUFB3, NDUFB4, NDUFB5, NDUFB6, NDUFB7, NDUFB8, NDUFB9, NDUFB10, NDUFB11, NDUFS1, NDUFS2, NDUFS3, NDUFS4, NDUFS5, NDUFS6, NDUFS7, NDUFS8, NDUFC1, NDUFC2, 112647056 [NDUFV1], 112655613 [NDUFA1], 112663986 [NDUFA1], 112669712 [NDUFA1], 112653127 [NDUFA2], 112651067 [NDUFA3], 112671733 [NDUFA3], 125752483 [NDUFA3], 112643457 [NDUFA4], 112659729 [NDUFA4], 112675526 [NDUFA4], 112675938 [NDUFA4], 112649746 [NDUFA5], 112657429 [NDUFA5], 118354020 [NDUFA5], 112651654 [NDUFAB1], 112646040 [NDUFB1], 118351720 [NDUFB1], 118355324 [NDUFB1], 112649336 [NDUFB2], 112644265 [NDUFB5], 112678755 [NDUFB6], 112648012 [NDUFB10], 112646084 [NDUFS4], 112667486 [NDUFS8])
Manganese -| SDHA group (SDHA, SDHB, SDHC, SDHD, 112675119 [SDHB])
1-Methyl-4-phenylpyridinium -| NDUFV1 group
PINK1 -| NDUFV1 group
SNCA -| NDUFV1 group
Calcium cation -> VDAC1 group (VDAC1, SLC25A31, SLC25A5, SLC25A6, SLC25A4, PPIF, VDAC2, VDAC3, 112671433 [VDAC1], 112654613 [VDAC3], 112673224 [VDAC3])
VDAC1 group -> 112653556 [CYC]/112670591 [CYC]/112678206 [CYC]
112653556 [CYC]/112670591 [CYC]/112678206 [CYC] -> CASP9
CASP9 -> CASP3
TRAP1 -| 112653556 [CYC]/112670591 [CYC]/112678206 [CYC]
PINK1 -/- HTRA2
HTRA2 -| 112653556 [CYC]/112670591 [CYC]/112678206 [CYC]
APAF1 -> CASP9
Maneb -| 112645623 [UQCRFS1] group (112645623 [UQCRFS1], 112662205 [CYC1], 112665750 [QCR1], 112640264 [QCR2], 112669654 [QCR2], 112642556 [QCR6], 112650722 [QCR7], 112650058 [QCR8], 112676792 [QCR9], 112666200 [QCR10])
PINK1 -/- PRKN
PRKN -/- MFN1/MFN2
PARK7 -/- BCL2L1
BCL2L1 -/- BAX
BAX -> 112653556 [CYC]/112670591 [CYC]/112678206 [CYC]
PRKN -/- BAX
SNCA -| KIF5C group (KIF5C, KIF5B, KIF5A, KLC4, KLC3, KLC1)
TUBA4A group (TUBA4A, TUBAL3, TUBA8, 112656371 [TUBA], 112667043 [TUBA], 112677006 [TUBA], 112677007 [TUBA], 112678286 [TUBA], 112678287 [TUBA], 112678288 [TUBA]) --- TUBB group (TUBB, TUBB3, TUBB6, TUBB2A, TUBB4A, TUBB1, TUBB4B, 112648004 [TUBB], 112668213 [TUBB])
Reactive oxygen species -| KEAP1; TXN/TXN2
TXN/TXN2 -| the complex of DAXX + MAP3K5
the complex of DAXX + MAP3K5 -> MAPK10/MAPK9/MAPK8
KEAP1 -| NFE2L2
NFE2L2 => TXN/TXN2
DAXX -/- PARK7; TP53
PARK7 -/- the complex of DAXX + MAP3K5; NFE2L2; TP53
TP53 => DUSP1

Genes
SDHA (112662906): succinate dehydrogenase [ubiquinone] flavoprotein subunit, mitochondrial isoform X1 [K00234; EC 1.3.5.1]
SDHB (112660061): succinate dehydrogenase [ubiquinone] iron-sulfur subunit, mitochondrial isoform X1 [K00235; EC 1.3.5.1]
112675119: succinate dehydrogenase [ubiquinone] iron-sulfur subunit, mitochondrial-like [K00235; EC 1.3.5.1]
SDHC (112643036): succinate dehydrogenase cytochrome b560 subunit, mitochondrial isoform X1 [K00236]
SDHD (112671340): succinate dehydrogenase [ubiquinone] cytochrome b small subunit, mitochondrial isoform X1 [K00237]
MAOB (112673161): amine oxidase [flavin-containing] B [K00274; EC 1.4.3.4]
MAOA (112673162): amine oxidase [flavin-containing] A [K00274; EC 1.4.3.4]
112645623: cytochrome b-c1 complex subunit Rieske, mitochondrial [K00411; EC 7.1.1.8]
112662205: cytochrome c1, heme protein, mitochondrial [K00413]
112665750: cytochrome b-c1 complex subunit 1, mitochondrial isoform X1 [K00414]
112640264: cytochrome b-c1 complex subunit 2, mitochondrial isoform X2 [K00415]
112669654: cytochrome b-c1 complex subunit 2, mitochondrial-like [K00415]
112642556: cytochrome b-c1 complex subunit 6, mitochondrial isoform X1 [K00416]
112650722: cytochrome b-c1 complex subunit 7 isoform X1 [K00417]
112650058: cytochrome b-c1 complex subunit 8 isoform X1 [K00418]
112676792: cytochrome b-c1 complex subunit 9 isoform X2 [K00419]
112666200: cytochrome b-c1 complex subunit 10 [K00420]
TH (112663223): LOW QUALITY PROTEIN: tyrosine 3-monooxygenase [K00501; EC 1.14.16.2]
PLCG1 (112673956): 1-phosphatidylinositol 4,5-bisphosphate phosphodiesterase gamma-1 isoform X3 [K01116; EC 3.1.4.11]
APAF1 (112654697): apoptotic protease-activating factor 1 isoform X1 [K02084]
112640661: ATP synthase F(0) complex subunit B1, mitochondrial [K02127]
112648876: ATP synthase F(0) complex subunit C2, mitochondrial-like [K02128]
ATP5MC1 (112655310): ATP synthase F(0) complex subunit C1, mitochondrial [K02128]
112655416: ATP synthase F(0) complex subunit C2, mitochondrial-like [K02128]
112662982: ATP synthase F(0) complex subunit C2, mitochondrial-like [K02128]
ATP5MC2 (112667173): ATP synthase F(0) complex subunit C2, mitochondrial isoform X1 [K02128]
ATP5MC3 (112668135): ATP synthase F(0) complex subunit C3, mitochondrial [K02128]
118350644: ATP synthase F(0) complex subunit C3, mitochondrial-like [K02128]
118355186: ATP synthase F(0) complex subunit C2, mitochondrial-like [K02128]
ATP5PF (112661929): ATP synthase-coupling factor 6, mitochondrial isoform X1 [K02131]
112678736: ATP synthase-coupling factor 6, mitochondrial-like [K02131]
ATP5F1A (112647792): ATP synthase subunit alpha, mitochondrial [K02132]
112661675: LOW QUALITY PROTEIN: ATP synthase subunit alpha, mitochondrial-like [K02132]
ATP5F1B (112678005): ATP synthase subunit beta, mitochondrial isoform X5 [K02133; EC 7.1.2.2]
ATP5F1D (112666177): ATP synthase subunit delta, mitochondrial [K02134]
ATP5F1E (112674194): ATP synthase subunit epsilon, mitochondrial [K02135]
112645053: ATP synthase subunit O, mitochondrial-like [K02137]
ATP5PO (112661712): ATP synthase subunit O, mitochondrial isoform X1 [K02137]
112668013: ATP synthase subunit O, mitochondrial-like [K02137]
112641957: ATP synthase subunit d, mitochondrial-like [K02138]
112647980: ATP synthase subunit d, mitochondrial-like [K02138]
112654881: ATP synthase subunit d, mitochondrial-like [K02138]
112655980: ATP synthase subunit d, mitochondrial-like [K02138]
112659988: ATP synthase subunit d, mitochondrial [K02138]
112668567: ATP synthase subunit d, mitochondrial-like [K02138]
112670682: ATP synthase subunit d, mitochondrial-like [K02138]
ATP5PD (112672785): ATP synthase subunit d, mitochondrial [K02138]
125754599: ATP synthase subunit d, mitochondrial-like [K02138]
125754631: ATP synthase subunit d, mitochondrial-like [K02138]
BAX (112645177): apoptosis regulator BAX [K02159]
CALM3 (112645263): calmodulin-3 isoform X1 [K02183]
CALML6 (112646988): calmodulin-like protein 6 isoform X1 [K02183]
112655674: calmodulin-1-like [K02183]
CALM1 (112656898): calmodulin-1 [K02183]
112658063: calmodulin-1-like [K02183]
112659017: calmodulin-like protein 3 [K02183]
CALML5 (112659069): calmodulin-like protein 5 [K02183]
CALM2 (112671784): calmodulin-2 isoform X3 [K02183]
CALML4 (112675698): calmodulin-like protein 4 isoform X1 [K02183]
CASP3 (112675231): caspase-3 isoform X1 [K02187; EC 3.4.22.56]
112646773: cytochrome c oxidase subunit 4 isoform 1, mitochondrial isoform X1 [K02263]
112673765: cytochrome c oxidase subunit 4 isoform 2, mitochondrial [K02263]
112669019: cytochrome c oxidase subunit 5A, mitochondrial-like [K02264]
112675573: cytochrome c oxidase subunit 5A, mitochondrial [K02264]
112669031: cytochrome c oxidase subunit 5B, mitochondrial-like [K02265]
112670808: cytochrome c oxidase subunit 5B, mitochondrial isoform X1 [K02265]
112640146: cytochrome c oxidase subunit 6A2, mitochondrial [K02266]
112655679: cytochrome c oxidase subunit 6A1, mitochondrial-like [K02266]
112667822: LOW QUALITY PROTEIN: cytochrome c oxidase subunit 6A1, mitochondrial-like [K02266]
112676672: cytochrome c oxidase subunit 6A1, mitochondrial isoform X1 [K02266]
112643623: cytochrome c oxidase subunit 6B1 isoform X1 [K02267]
112644991: cytochrome c oxidase subunit 6B2 [K02267]
112657639: cytochrome c oxidase subunit 6B1-like [K02267]
112660066: cytochrome c oxidase subunit 6B1-like [K02267]
112665643: cytochrome c oxidase subunit 6B1 [K02267]
112678400: cytochrome c oxidase subunit 6C [K02268]
112643625: cytochrome c oxidase subunit 7A1, mitochondrial isoform X1 [K02270]
112658567: cytochrome c oxidase subunit 7A2, mitochondrial isoform X1 [K02270]
COX7A2L (112664458): cytochrome c oxidase subunit 7A-related protein, mitochondrial [K02270]
118355483: cytochrome c oxidase subunit 7A2, mitochondrial-like [K02270]
112643473: cytochrome c oxidase subunit 7B, mitochondrial-like [K02271]
112650945: cytochrome c oxidase subunit 7B, mitochondrial-like [K02271]
112652117: cytochrome c oxidase subunit 7B2, mitochondrial [K02271]
112664558: cytochrome c oxidase subunit 7B, mitochondrial-like [K02271]
112671885: cytochrome c oxidase subunit 7B, mitochondrial [K02271]
112678421: cytochrome c oxidase subunit 7B, mitochondrial-like [K02271]
118352292: cytochrome c oxidase subunit 7B, mitochondrial-like [K02271]
112653522: cytochrome c oxidase subunit 7C, mitochondrial [K02272]
112669591: cytochrome c oxidase subunit 7C, mitochondrial-like [K02272]
112671697: cytochrome c oxidase subunit 7C, mitochondrial-like [K02272]
112675990: cytochrome c oxidase subunit 7C, mitochondrial-like [K02272]
125753053: cytochrome c oxidase subunit 7C, mitochondrial-like [K02272]
112653719: cytochrome c oxidase subunit 8A, mitochondrial-like [K02273]
112659430: cytochrome c oxidase subunit 8A, mitochondrial [K02273]
112671942: cytochrome c oxidase subunit 8A, mitochondrial-like [K02273]
DAXX (112641390): death domain-associated protein 6 isoform X1 [K02308]
112641493: proteasome subunit alpha type-1-like [K02725; EC 3.4.25.1]
112645056: proteasome subunit alpha type-1-like [K02725; EC 3.4.25.1]
112653675: proteasome subunit alpha type-1-like [K02725; EC 3.4.25.1]
112657136: proteasome subunit alpha type-1 [K02725; EC 3.4.25.1]
112662342: proteasome subunit alpha type-1 [K02725; EC 3.4.25.1]
PSMA1 (112667667): proteasome subunit alpha type-1 isoform X2 [K02725; EC 3.4.25.1]
112669358: proteasome subunit alpha type-1-like [K02725; EC 3.4.25.1]
112675844: proteasome subunit alpha type-1-like [K02725; EC 3.4.25.1]
112678369: proteasome subunit alpha type-1-like [K02725; EC 3.4.25.1]
125754355: proteasome subunit alpha type-1 [K02725; EC 3.4.25.1]
PSMA2 (112661294): proteasome subunit alpha type-2 [K02726; EC 3.4.25.1]
PSMA3 (112657247): proteasome subunit alpha type-3 [K02727; EC 3.4.25.1]
PSMA4 (112662212): proteasome subunit alpha type-4 isoform X1 [K02728; EC 3.4.25.1]
PSMA5 (112640716): proteasome subunit alpha type-5 [K02729; EC 3.4.25.1]
112651142: LOW QUALITY PROTEIN: proteasome subunit alpha type-6-like [K02730; EC 3.4.25.1]
PSMA6 (112657128): proteasome subunit alpha type-6 isoform X1 [K02730; EC 3.4.25.1]
PSMA8 (112647941): proteasome subunit alpha-type 8 isoform X1 [K02731; EC 3.4.25.1]
PSMA7 (112674222): proteasome subunit alpha type-7 [K02731; EC 3.4.25.1]
PSMB1 (112658266): proteasome subunit beta type-1 [K02732; EC 3.4.25.1]
PSMB2 (112642411): proteasome subunit beta type-2 isoform X1 [K02734; EC 3.4.25.1]
PSMB3 (112655657): proteasome subunit beta type-3 [K02735; EC 3.4.25.1]
112658404: proteasome subunit beta type-3-like [K02735; EC 3.4.25.1]
PSMB4 (112663964): proteasome subunit beta type-4 [K02736; EC 3.4.25.1]
PSMB5 (112657343): proteasome subunit beta type-5 [K02737; EC 3.4.25.1]
PSMB6 (112647521): proteasome subunit beta type-6 [K02738; EC 3.4.25.1]
PSMB7 (112677182): proteasome subunit beta type-7 isoform X2 [K02739; EC 3.4.25.1]
112652755: ubiquitin-60S ribosomal protein L40-like [K02927]
UBA52 (112666759): ubiquitin-60S ribosomal protein L40 isoform X2 [K02927]
112649234: ubiquitin-40S ribosomal protein S27a-like [K02977]
112670842: ubiquitin-40S ribosomal protein S27a-like [K02977]
RPS27A (112672414): ubiquitin-40S ribosomal protein S27a isoform X1 [K02977]
PSMD2 (112662784): 26S proteasome non-ATPase regulatory subunit 2 [K03028]
PSMD4 (112663973): 26S proteasome non-ATPase regulatory subunit 4 isoform X1 [K03029]
PSMD14 (112674684): 26S proteasome non-ATPase regulatory subunit 14 [K03030]
PSMD8 (112645523): 26S proteasome non-ATPase regulatory subunit 8 [K03031]
PSMD1 (112669877): 26S proteasome non-ATPase regulatory subunit 1 [K03032]
PSMD3 (112655117): 26S proteasome non-ATPase regulatory subunit 3 [K03033]
PSMD12 (112652946): 26S proteasome non-ATPase regulatory subunit 12 isoform X1 [K03035]
PSMD11 (112655095): 26S proteasome non-ATPase regulatory subunit 11 [K03036]
PSMD6 (112666018): 26S proteasome non-ATPase regulatory subunit 6 isoform X1 [K03037]
PSMD7 (112646563): 26S proteasome non-ATPase regulatory subunit 7 [K03038]
PSMD13 (112663553): 26S proteasome non-ATPase regulatory subunit 13 [K03039]
PSMC2 (112661487): 26S proteasome regulatory subunit 7 [K03061]
PSMC1 (112656874): 26S proteasome regulatory subunit 4 [K03062]
112659172: 26S proteasome regulatory subunit 4-like [K03062]
PSMC4 (112645470): 26S proteasome regulatory subunit 6B [K03063]
PSMC6 (112657073): 26S proteasome regulatory subunit 10B isoform X1 [K03064]
PSMC3 (112663330): 26S proteasome regulatory subunit 6A isoform X1 [K03065]
112671786: 26S proteasome regulatory subunit 6A-like [K03065]
PSMC5 (112652916): 26S proteasome regulatory subunit 8 [K03066]
UBA1 (112673230): ubiquitin-like modifier-activating enzyme 1 [K03178; EC 6.2.1.45]
EIF2S1 (112658058): eukaryotic translation initiation factor 2 subunit 1 [K03237]
TXN (112649991): thioredoxin [K03671]
TXN2 (112668655): thioredoxin [K03671]
NDUFS1 (112656793): NADH-ubiquinone oxidoreductase 75 kDa subunit, mitochondrial isoform X1 [K03934; EC 7.1.1.2]
NDUFS2 (112643024): NADH dehydrogenase [ubiquinone] iron-sulfur protein 2, mitochondrial [K03935; EC 7.1.1.2]
NDUFS3 (112663336): NADH dehydrogenase [ubiquinone] iron-sulfur protein 3, mitochondrial [K03936; EC 7.1.1.2]
112646084: NADH dehydrogenase [ubiquinone] iron-sulfur protein 4, mitochondrial-like [K03937]
NDUFS4 (112651294): NADH dehydrogenase [ubiquinone] iron-sulfur protein 4, mitochondrial isoform X1 [K03937]
NDUFS5 (112642341): NADH dehydrogenase [ubiquinone] iron-sulfur protein 5 isoform X1 [K03938]
NDUFS6 (112662703): NADH dehydrogenase [ubiquinone] iron-sulfur protein 6, mitochondrial [K03939]
NDUFS7 (112666186): NADH dehydrogenase [ubiquinone] iron-sulfur protein 7, mitochondrial isoform X1 [K03940; EC 7.1.1.2]
NDUFS8 (112659312): NADH dehydrogenase [ubiquinone] iron-sulfur protein 8, mitochondrial isoform X3 [K03941; EC 7.1.1.2]
112667486: NADH dehydrogenase [ubiquinone] iron-sulfur protein 8, mitochondrial-like [K03941; EC 7.1.1.2]
112647056: NADH dehydrogenase [ubiquinone] flavoprotein 1, mitochondrial [K03942; EC 7.1.1.2]
NDUFV1 (112659341): NADH dehydrogenase [ubiquinone] flavoprotein 1, mitochondrial [K03942; EC 7.1.1.2]
NDUFV2 (112648058): NADH dehydrogenase [ubiquinone] flavoprotein 2, mitochondrial [K03943; EC 7.1.1.2]
NDUFV3 (112669177): NADH dehydrogenase [ubiquinone] flavoprotein 3, mitochondrial isoform X1 [K03944]
NDUFA1 (112649282): NADH dehydrogenase [ubiquinone] 1 alpha subcomplex subunit 1 [K03945]
112655613: LOW QUALITY PROTEIN: NADH dehydrogenase [ubiquinone] 1 alpha subcomplex subunit 1-like [K03945]
112663986: NADH dehydrogenase [ubiquinone] 1 alpha subcomplex subunit 1-like [K03945]
112669712: NADH dehydrogenase [ubiquinone] 1 alpha subcomplex subunit 1-like [K03945]
112653127: NADH dehydrogenase [ubiquinone] 1 alpha subcomplex subunit 2-like [K03946]
NDUFA2 (112658832): NADH dehydrogenase [ubiquinone] 1 alpha subcomplex subunit 2 [K03946]
112651067: NADH dehydrogenase [ubiquinone] 1 alpha subcomplex subunit 3-like [K03947]
112671733: NADH dehydrogenase [ubiquinone] 1 alpha subcomplex subunit 3-like [K03947]
125752483: NADH dehydrogenase [ubiquinone] 1 alpha subcomplex subunit 3 [K03947]
112643457: cytochrome c oxidase subunit NDUFA4-like [K03948]
112659729: cytochrome c oxidase subunit NDUFA4-like [K03948]
COXFA4 (112674847): cytochrome c oxidase subunit NDUFA4 [K03948]
112675526: cytochrome c oxidase subunit NDUFA4-like [K03948]
112675938: cytochrome c oxidase subunit NDUFA4-like [K03948]
COXFA4L2 (112677988): NADH dehydrogenase [ubiquinone] 1 alpha subcomplex subunit 4-like 2 isoform X1 [K03948]
112649746: NADH dehydrogenase [ubiquinone] 1 alpha subcomplex subunit 5-like isoform X1 [K03949]
112657429: LOW QUALITY PROTEIN: NADH dehydrogenase [ubiquinone] 1 alpha subcomplex subunit 5-like [K03949]
NDUFA5 (112675011): NADH dehydrogenase [ubiquinone] 1 alpha subcomplex subunit 5 [K03949]
118354020: LOW QUALITY PROTEIN: NADH dehydrogenase [ubiquinone] 1 alpha subcomplex subunit 5-like [K03949]
NDUFA6 (112666700): NADH dehydrogenase [ubiquinone] 1 alpha subcomplex subunit 6 [K03950]
NDUFA7 (112666407): NADH dehydrogenase [ubiquinone] 1 alpha subcomplex subunit 7 [K03951]
NDUFA8 (112677158): NADH dehydrogenase [ubiquinone] 1 alpha subcomplex subunit 8 isoform X1 [K03952]
NDUFA9 (112669059): NADH dehydrogenase [ubiquinone] 1 alpha subcomplex subunit 9, mitochondrial [K03953]
NDUFA10 (112670006): NADH dehydrogenase [ubiquinone] 1 alpha subcomplex subunit 10, mitochondrial isoform X1 [K03954]
NDUFAB1 (112640237): acyl carrier protein, mitochondrial [K03955]
112651654: acyl carrier protein, mitochondrial-like [K03955]
NDUFA11 (112666355): NADH dehydrogenase [ubiquinone] 1 alpha subcomplex subunit 11 isoform X4 [K03956]
112646040: NADH dehydrogenase [ubiquinone] 1 beta subcomplex subunit 1 [K03957]
118351720: NADH dehydrogenase [ubiquinone] 1 beta subcomplex subunit 1-like [K03957]
118355324: NADH dehydrogenase [ubiquinone] 1 beta subcomplex subunit 1-like [K03957]
NDUFB1 (118355555): NADH dehydrogenase [ubiquinone] 1 beta subcomplex subunit 1 [K03957]
112649336: NADH dehydrogenase [ubiquinone] 1 beta subcomplex subunit 2, mitochondrial-like [K03958]
NDUFB2 (112650992): NADH dehydrogenase [ubiquinone] 1 beta subcomplex subunit 2, mitochondrial isoform X1 [K03958]
NDUFB3 (112656283): LOW QUALITY PROTEIN: NADH dehydrogenase [ubiquinone] 1 beta subcomplex subunit 3 [K03959]
NDUFB4 (112677535): NADH dehydrogenase [ubiquinone] 1 beta subcomplex subunit 4 isoform X2 [K03960]
112644265: NADH dehydrogenase [ubiquinone] 1 beta subcomplex subunit 5, mitochondrial-like [K03961]
NDUFB5 (112662850): NADH dehydrogenase [ubiquinone] 1 beta subcomplex subunit 5, mitochondrial [K03961]
NDUFB6 (112650486): NADH dehydrogenase [ubiquinone] 1 beta subcomplex subunit 6 isoform X1 [K03962]
112678755: NADH dehydrogenase [ubiquinone] 1 beta subcomplex subunit 6-like [K03962]
NDUFB7 (112666636): NADH dehydrogenase [ubiquinone] 1 beta subcomplex subunit 7 [K03963]
NDUFB8 (112672201): NADH dehydrogenase [ubiquinone] 1 beta subcomplex subunit 8, mitochondrial isoform X1 [K03964]
NDUFB9 (112662129): NADH dehydrogenase [ubiquinone] 1 beta subcomplex subunit 9 isoform X1 [K03965]
NDUFB10 (112640558): NADH dehydrogenase [ubiquinone] 1 beta subcomplex subunit 10 [K03966]
112648012: NADH dehydrogenase [ubiquinone] 1 beta subcomplex subunit 10-like [K03966]
NDUFC1 (112669293): NADH dehydrogenase [ubiquinone] 1 subunit C1, mitochondrial [K03967]
NDUFC2 (112642121): NADH dehydrogenase [ubiquinone] 1 subunit C2 [K03968]
DRD1 (112651600): D(1A) dopamine receptor [K04144]
DRD2 (112671319): D(2) dopamine receptor isoform X1 [K04145]
GPR37 (112675025): prosaposin receptor [K04243]
ADORA2A (112676913): adenosine receptor A2a [K04266]
PRKACB (112640987): cAMP-dependent protein kinase catalytic subunit beta isoform X1 [K04345; EC 2.7.11.11]
PRKACA (112666620): cAMP-dependent protein kinase catalytic subunit alpha isoform X1 [K04345; EC 2.7.11.11]
ATF4 (112667576): cyclic AMP-dependent transcription factor ATF-4 [K04374]
MAPT (112653038): microtubule-associated protein tau isoform X4 [K04380]
CASP9 (112659987): caspase-9 isoform X1 [K04399; EC 3.4.22.62]
MAP3K5 (112644173): mitogen-activated protein kinase kinase kinase 5 [K04426; EC 2.7.11.25]
MAPK10 (112645941): mitogen-activated protein kinase 10 isoform X1 [K04440; EC 2.7.11.24]
MAPK9 (112659577): mitogen-activated protein kinase 9 isoform X1 [K04440; EC 2.7.11.24]
MAPK8 (112671968): mitogen-activated protein kinase 8 isoform X3 [K04440; EC 2.7.11.24]
TP53 (112647438): cellular tumor antigen p53 [K04451]
DDIT3 (112677982): DNA damage-inducible transcript 3 protein [K04452]
CAMK2B (112650738): calcium/calmodulin-dependent protein kinase type II subunit beta isoform X2 [K04515; EC 2.7.11.17]
CAMK2A (112651229): calcium/calmodulin-dependent protein kinase type II subunit alpha isoform X1 [K04515; EC 2.7.11.17]
CAMK2G (112651948): calcium/calmodulin-dependent protein kinase type II subunit gamma isoform X1 [K04515; EC 2.7.11.17]
CAMK2D (112671686): calcium/calmodulin-dependent protein kinase type II subunit delta isoform X1 [K04515; EC 2.7.11.17]
SNCA (112645357): alpha-synuclein isoform X4 [K04528]
UBE2L3 (112677020): ubiquitin-conjugating enzyme E2 L3 isoform X4 [K04552; EC 2.3.2.23]
118352144: ubiquitin-conjugating enzyme E2 L3-like [K04552; EC 2.3.2.23]
125752318: ubiquitin-conjugating enzyme E2 L3-like [K04552; EC 2.3.2.23]
UBE2L6 (112663378): ubiquitin/ISG15-conjugating enzyme E2 L6 isoform X1 [K04553; EC 2.3.2.23]
UBE2J2 (112647020): ubiquitin-conjugating enzyme E2 J2 [K04554; EC 2.3.2.23]
UBE2G2 (112669222): ubiquitin-conjugating enzyme E2 G2 isoform X1 [K04555; EC 2.3.2.23]
PRKN (112644403): E3 ubiquitin-protein ligase parkin [K04556; EC 2.3.2.31]
SEPTIN5 (112676976): septin-5 isoform X1 [K04557]
SNCAIP (112650533): synphilin-1 [K04558]
SOD1 (112661655): superoxide dismutase [Cu-Zn] isoform X1 [K04565; EC 1.15.1.1]
BCL2L1 (112673768): bcl-2-like protein 1 [K04570]
GNAI3 (112640707): guanine nucleotide-binding protein G(i) subunit alpha-3 isoform X1 [K04630]
GNAI1 (112661326): guanine nucleotide-binding protein G(i) subunit alpha-1 [K04630]
GNAI2 (112665815): guanine nucleotide-binding protein G(i) subunit alpha-2 [K04630]
GNAS (112674185): guanine nucleotide-binding protein G(s) subunit alpha isoforms XLas isoform X1 [K04632]
112674186: neuroendocrine secretory protein 55 [K04632]
GNAL (112648092): guanine nucleotide-binding protein G(olf) subunit alpha isoform X1 [K04633]
ITPR1 (112662581): inositol 1,4,5-trisphosphate receptor type 1 isoform X1 [K04958]
ITPR2 (112665544): inositol 1,4,5-trisphosphate receptor type 2 isoform X1 [K04959]
ITPR3 (112641421): inositol 1,4,5-trisphosphate receptor type 3 isoform X3 [K04960]
RYR3 (112676192): ryanodine receptor 3 isoform X1 [K04963]
SLC6A3 (112662644): sodium-dependent dopamine transporter [K05036]
UCHL1 (112653500): ubiquitin carboxyl-terminal hydrolase isozyme L1 [K05611; EC 3.4.19.12]
NFE2L2 (112668161): nuclear factor erythroid 2-related factor 2 isoform X1 [K05638]
PARK7 (112646897): Parkinson disease protein 7 [K05687; EC 3.5.1.124]
PINK1 (112660315): LOW QUALITY PROTEIN: serine/threonine-protein kinase PINK1, mitochondrial [K05688; EC 2.7.11.1]
112671433: LOW QUALITY PROTEIN: voltage-dependent anion-selective channel protein 1-like [K05862]
VDAC1 (118350204): voltage-dependent anion-selective channel protein 1 [K05862]
SLC25A31 (112642775): ADP/ATP translocase 4 [K05863]
SLC25A5 (112649317): ADP/ATP translocase 2 [K05863]
SLC25A6 (112651963): ADP/ATP translocase 3 [K05863]
SLC25A4 (112675217): ADP/ATP translocase 1 isoform X1 [K05863]
MFN2 (112678123): mitofusin 2 [K06030; EC 3.6.5.-]
ADRM1 (112674229): proteasomal ubiquitin receptor ADRM1 isoform X1 [K06691]
PSMD9 (112676500): 26S proteasome non-ATPase regulatory subunit 9 [K06693]
112656371: tubulin alpha-1B chain isoform X1 [K07374]
TUBA4A (112656372): tubulin alpha-4A chain isoform X1 [K07374]
TUBAL3 (112659064): tubulin alpha chain-like 3 isoform X1 [K07374]
112667043: tubulin alpha chain-like isoform X1 [K07374]
TUBA8 (112668951): tubulin alpha-8 chain isoform X1 [K07374]
112677006: tubulin alpha-3 chain-like [K07374]
112677007: tubulin alpha-3 chain [K07374]
112678286: tubulin alpha-1B chain isoform X1 [K07374]
112678287: tubulin alpha-1A chain [K07374]
112678288: tubulin alpha-1C chain isoform X1 [K07374]
TUBB (112641255): tubulin beta chain [K07375]
TUBB3 (112646852): tubulin beta-3 chain [K07375]
112648004: LOW QUALITY PROTEIN: tubulin beta chain [K07375]
TUBB6 (112648102): tubulin beta-6 chain [K07375]
TUBB2A (112659313): tubulin beta-2A chain isoform X4 [K07375]
TUBB4A (112666377): tubulin beta-4A chain [K07375]
112668213: tubulin beta chain-like isoform X1 [K07375]
TUBB1 (112674192): tubulin beta-1 chain isoform X1 [K07375]
TUBB4B (112677497): tubulin beta-4B chain isoform X1 [K07375]
ADCY5 (112677166): adenylate cyclase type 5 isoform X2 [K08045; EC 4.6.1.1]
SLC18A1 (112669792): chromaffin granule amine transporter [K08155]
SLC18A2 (112672396): synaptic vesicular amine transporter [K08155]
HTRA2 (112664260): serine protease HTRA2, mitochondrial [K08669; EC 3.4.21.108]
112653556: cytochrome c [K08738]
112670591: cytochrome c [K08738]
112678206: cytochrome c [K08738]
UBB (112647300): polyubiquitin-B [K08770]
UBC (112676440): polyubiquitin-C isoform X1 [K08770]
LRRK2 (112665626): LOW QUALITY PROTEIN: leucine-rich repeat serine/threonine-protein kinase 2 [K08844; EC 2.7.11.1]
ERN1 (112652886): serine/threonine-protein kinase/endoribonuclease IRE1 isoform X1 [K08852; EC 2.7.11.1, 3.1.26.-]
EIF2AK3 (112664364): eukaryotic translation initiation factor 2-alpha kinase 3 [K08860; EC 2.7.11.1]
XBP1 (112676769): LOW QUALITY PROTEIN: X-box-binding protein 1 [K09027]
ATF6 (112643044): cyclic AMP-dependent transcription factor ATF-6 alpha isoform X1 [K09054]
TRAP1 (112640448): TNF receptor-associated protein 1 [K09488]
HSPA5 (112677202): endoplasmic reticulum chaperone BiP [K09490; EC 5.6.1.10]
PPIF (112651452): peptidyl-prolyl cis-trans isomerase F, mitochondrial [K09565; EC 5.2.1.8]
KIF5C (112649490): kinesin heavy chain [K10396; EC 5.6.1.3]
KIF5B (112670360): kinesin-1 heavy chain [K10396; EC 5.6.1.3]
KIF5A (112677975): kinesin heavy chain isoform X1 [K10396; EC 5.6.1.3]
KLC4 (112641611): kinesin light chain 4 [K10407]
KLC3 (112645307): kinesin light chain 3 isoform X2 [K10407]
KLC1 (112657137): kinesin light chain 1 isoform X1 [K10407]
KEAP1 (112666502): kelch-like ECH-associated protein 1 [K10456]
UBE2G1 (112669148): ubiquitin-conjugating enzyme E2 G1 [K10575; EC 2.3.2.23]
UBE2J1 (112658403): ubiquitin-conjugating enzyme E2 J1 [K10578; EC 2.3.2.23]
UBA7 (112665798): ubiquitin-like modifier-activating enzyme 7 isoform X2 [K10698; EC 6.2.1.45]
112669413: 26S proteasome complex subunit SEM1 [K10881]
SEM1 (112674881): 26S proteasome complex subunit SEM1 [K10881]
NDUFB11 (112673263): NADH dehydrogenase [ubiquinone] 1 beta subcomplex subunit 11, mitochondrial [K11351]
NDUFA12 (112654563): NADH dehydrogenase [ubiquinone] 1 alpha subcomplex subunit 12 [K11352]
NDUFA13 (112666789): NADH dehydrogenase [ubiquinone] 1 alpha subcomplex subunit 13 isoform X1 [K11353]
SLC39A1 (112647745): zinc transporter ZIP1 isoform X1 [K14709]
SLC39A2 (112654829): zinc transporter ZIP2 isoform X1 [K14709]
SLC39A3 (112666237): zinc transporter ZIP3 [K14709]
SLC39A4 (112662165): zinc transporter ZIP4 [K14710]
SLC39A5 (112678023): zinc transporter ZIP5 [K14711]
SLC39A6 (112647866): zinc transporter ZIP6 [K14712]
SLC39A7 (112641394): zinc transporter SLC39A7 isoform X1 [K14713]
SLC39A8 (112644603): metal cation symporter ZIP8 isoform X1 [K14714]
SLC39A9 (112656847): zinc transporter ZIP9 isoform X1 [K14715]
SLC39A10 (112656667): zinc transporter ZIP10 isoform X1 [K14716]
SLC39A11 (112672739): zinc transporter ZIP11 isoform X1 [K14717]
SLC39A12 (112658964): zinc transporter ZIP12 isoform X1 [K14718]
SLC39A13 (112663326): zinc transporter ZIP13 isoform X1 [K14719]
SLC39A14 (112669761): metal cation symporter ZIP14 isoform X4 [K14720]
VDAC2 (112651940): voltage-dependent anion-selective channel protein 2 isoform X1 [K15040]
112654613: voltage-dependent anion-selective channel protein 3-like [K15041]
VDAC3 (112656506): voltage-dependent anion-selective channel protein 3 isoform X2 [K15041]
112673224: voltage-dependent anion-selective channel protein 3-like [K15041]
MCU (112652024): calcium uniporter protein, mitochondrial isoform X4 [K20858]
DUSP1 (112651454): dual specificity protein phosphatase 1 [K21278; EC 3.1.3.16, 3.1.3.48]
MFN1 (112662838): mitofusin 1 [K21356; EC 3.6.5.-]
SLC11A2 (112678331): natural resistance-associated macrophage protein 2 isoform X1 [K21398]
